One subsystem of blankName (saracardoso/Metabolic_Models), a genome-scale metabolic model of Homo sapiens: 7 reactions and 18 genes.

1. MAR01436, EC 6.2.1.16
   acetoacetate + ATP + CoA → acetoacetyl-CoA + AMP + PPi  (cytosol)
   Genes: AACS
   Evidence: PMID 4073493
   Rhea 16118, 16117; KEGG R01357; MetaNetX MNXR95136 Closed in the default model.

2. MAR01434, EC 2.3.1.9
   acetoacetyl-CoA + CoA ⇌ 2 acetyl-CoA  (cytosol)
   Genes: ACAT2
   Evidence: PMID 10064897, 10806397, 1121274, 11330060, 15733928, 1679347, 16927236, 17236799, 1735445, 1979337, 3194209, 6131897, 6378901, 7911016, 8241273
   Rhea 21039, 21036; KEGG R00238; MetaNetX MNXR95194

3. MAR03163, EC 1.3.99.3
   butyryl-CoA + FAD → crotonyl-CoA + FADH2  (mitochondria)
   Genes: ACAD10 or ACADM or ACADS or ACAD8 or ACAD9 or ACADSB or ACAD11
   Evidence: PMID 13295225, 3597357
   KEGG R01175; MetaNetX MNXR95302

4. MAR07709, EC 4.2.1.55
   (R)-3-hydroxybutanoyl-CoA ⇌ crotonyl-CoA + H2O  (mitochondria)
   Genes: ECHDC2
   KEGG R03027; MetaNetX MNXR107898, MNXR94890

5. MAR04461, EC 1.1.1.30
   (R)-3-hydroxybutanoate + NAD+ ⇌ acetoacetate + H+ + NADH  (mitochondria)
   Genes: BDH1 or BDH2
   Evidence: PMID 1639787, 3355176, 3705199, 475768, 719045, 7686368, 8608144, 8679568
   Rhea 20524, 20521; KEGG R01361; MetaNetX MNXR96232

6. MAR04604, EC 2.3.3.10
   acetoacetyl-CoA + acetyl-CoA + H2O → CoA + H+ + HMG-CoA  (peroxisome)
   Genes: HMGCS1
   Evidence: PMID 11087424, 11108725, 1358203, 7893153
   KEGG R01978; MetaNetX MNXR100660, MNXR107257

7. MAR05351, EC 1.1.1.27
   2-hydroxybutyrate + NAD+ ⇌ 2-oxobutyrate + H+ + NADH  (cytosol)
   Genes: LDHB or UEVLD or LDHC or LDHAL6A or LDHAL6B
   KEGG R01000; MetaNetX MNXR94796

Genes: ACAT2, AACS, ACAD10, ACADM, ACADS, ACAD8, ACAD9, ACADSB, ACAD11, BDH1, BDH2, HMGCS1, LDHB, UEVLD, LDHC, LDHAL6A, LDHAL6B, ECHDC2

Subsystem: Butanoate metabolism